One subsystem of gapseq_com (YunliEricHsieh/IMIC), a genome-scale metabolic model of an organism or community that the file does not name: 3 reactions and 4 genes.
The model file names no subsystems; reactions are grouped by the subsystem or pathway that their identifiers have in BiGG, VMH, KEGG or MetaCyc, so a group may be only a fragment of its pathway.

1. acetyl-CoA:phosphate acetyltransferase
   Acetyl-CoA-c0 + Phosphate-c0 → Acetylphosphate-c0 + CoA-c0  (c 8)
   Genes: HLX50_23620

2. acetyl-CoA:phosphate acetyltransferase
   Acetylphosphate-c0 + CoA-c0 → Acetyl-CoA-c0 + Phosphate-c0  (c 8)
   Genes: HLX50_12855 or HLX50_23230

3. acetyl-phosphate:sulfite S-acetyltransferase (acyl-phosphate hydrolysing, 2-oxoethyl-forming)
   Sulfoacetaldehyde-c0 + Phosphate-c0 → Acetylphosphate-c0 + Sulfite-c0  (c 8)
   Genes: HLX50_20120

Genes: HLX50_23620, HLX50_20120, HLX50_12855, HLX50_23230

Subsystem: sulfoacetaldehyde degradation I